# Cardiolipin Biosynthesis CL(16:0/16:0/16:1(9Z)/14:0) (SMP0675193)

Organism: Pseudomonas aeruginosa (strain UCBPP-PA14)
Category: Metabolite Pathway / Metabolic
Propagated by homology from SMP0641418

## Description
Phospholipids are membrane components in E. coli. The major phospholipids of E. coli are phosphatidylethanolamine, phosphatidylglycerol, and cardiolipin. All phospholipids contain sn-glycerol-3-phosphate esterified with fatty acids at the sn-1 and sn-2 positions. The reaction starts from a glycerone phosphate (dihydroxyacetone phosphate) produced in glycolysis. The glycerone phosphate is transformed into an sn-glycerol 3-phosphate (glycerol 3 phosphate) by NADPH-driven glycerol-3-phosphate dehydrogenase. sn-Glycerol 3-phosphate is transformed to a 1-acyl-sn-glycerol 3-phosphate (lysophosphatidic acid). This can be achieved by an sn-glycerol-3-phosphate acyltransferase that interacts either with a long-chain acyl-CoA or with an acyl-[acp]. The 1-acyl-sn-glycerol 3-phosphate is transformed into a 1,2-diacyl-sn-glycerol 3-phosphate (phosphatidic acid) through a 1-acylglycerol-3-phosphate O-acyltransferase. This compound is then converted into a CPD-diacylglycerol through a CTP phosphatidate cytididyltransferase. CPD-diacylglycerol can be transformed either into an L-1-phosphatidylserine or an L-1-phosphatidylglycerol-phosphate through a phosphatidylserine synthase or a phosphatidylglycerophosphate synthase, respectively. The L-1-phosphatidylserine transforms into L-1-phosphatidylethanolamine through a phosphatidylserine decarboxylase. On the other hand, L-1-phosphatidylglycerol-phosphate gets transformed into an L-1-phosphatidyl-glycerol through a phosphatidylglycerophosphatase. These 2 products combine to produce a cardiolipin and an ethanolamine. The L-1 phosphatidyl-glycerol can also interact with cardiolipin synthase resulting in a glycerol and a cardiolipin.